One subsystem of Ethanoligenens_0 (cgj-tang/MAMBO_MCMC_run), a genome-scale metabolic model of an organism or community that the file does not name: 9 reactions and 5 genes.
The model file names no subsystems; reactions are grouped by the subsystem or pathway that their identifiers have in BiGG, VMH, KEGG or MetaCyc, so a group may be only a fragment of its pathway.

reaction | equation | compartment | EC | gene rule | PMID
rxn04674 | S-Adenosyl-L-methionine + Demethylphylloquinone → S-Adenosyl-homocysteine + H+ + Vitamin K1 | cytosol_0 | 2.1.1.163 | kb|g.2855.peg.1698 | -
L-Tyrosine:2-oxoglutarate aminotransferase | 2-Oxoglutarate + L-Tyrosine ⇌ L-Glutamate + p-hydroxyphenylpyruvate | cytosol_0 | 2.6.1.1, 2.6.1.5, 2.6.1.57 | ((kb|g.2855.peg.2713) or (kb|g.2855.peg.2) or (kb|g.2855.peg.2798)) and unknown gene | -
rxn03397_c0 | S-Adenosyl-L-methionine + 2-Octaprenyl-6-methoxy-1,4-benzoquinone → S-Adenosyl-homocysteine + H+ + 2-Octaprenyl-3-methyl-6-methoxy-1,4-benzoquinone | cytosol_0 | 2.1.1.201 | unknown gene | -
2-Octaprenyl-3-methyl-6-methoxy-1,4-benzoquinone ,NADPH2:oxygen | NADPH + O2 + 2-Octaprenyl-3-methyl-6-methoxy-1,4-benzoquinone → H2O + NADP + 2-Octaprenyl-3-methyl-5-hydroxy-6-methoxy-1,4-benzoquinone | cytosol_0 | 1.14.13.- | unknown gene | -
3-demethylubiquinone-9 3-o-methyltransferase | S-Adenosyl-L-methionine + 2-Octaprenyl-3-methyl-5-hydroxy-6-methoxy-1,4-benzoquinone → S-Adenosyl-homocysteine + Ubiquinone-8 | cytosol_0 | 2.1.1.64 | unknown gene | -
Hydroxybenzoate octaprenyltransferase | 4-Hydroxybenzoate + Farnesylfarnesylgeraniol → PPi + 3-Octaprenyl-4-hydroxybenzoate | cytosol_0 | 2.5.1.-, 2.5.1.39 | unknown gene | -
Octaprenyl-hydroxybenzoate decarboxylase | H+ + 3-Octaprenyl-4-hydroxybenzoate → CO2 + 2-Octaprenylphenol | cytosol_0 | 4.1.1.- | unknown gene | -
rxn03394 | NADPH + O2 + H+ + 2-Octaprenylphenol → H2O + NADP + 2-Octaprenyl-6-hydroxyphenol | cytosol_0 | 1.14.13.- | kb|g.2855.peg.648 | -
2-octaprenyl-6-hydroxyphenol methylase | S-Adenosyl-L-methionine + 2-Octaprenyl-6-hydroxyphenol → S-Adenosyl-homocysteine + H+ + 2-Octaprenyl-6-methoxyphenol | cytosol_0 | 2.1.1.222 | unknown gene | -

Subsystem: Ubiquinone and other terpenoid-quinone biosynthesis